180_genome (pavan-kumar-s/community_modelling): acrylate degradation II
Organism: an organism or community that the file does not name
4 reactions and 3 genes.

1. Propanoate:CoA ligase (AMP-forming) (rxn00674_c0), EC 6.2.1.17
   ATP + CoA + Propionate → PPi + H+ + AMP + Propionyl-CoA  (cytosol)
   KEGG R00925; MetaNetX MNXR106753

2. ATP:propanoate adenylyltransferase (rxn00986_c0), EC 6.2.1.17
   ATP + Propionate → PPi + Propionyladenylate  (cytosol)
   KEGG R01354; MetaNetX MNXR106947

3. Propionyladenylate:CoA propionyltransferase (rxn00675_c0), EC 6.2.1.17
   CoA + Propionyladenylate → H+ + AMP + Propionyl-CoA  (cytosol)
   KEGG R00926; MetaNetX MNXR106754

4. 3-Hydroxypropionyl-CoA hydro-lyase (rxn02181_c0), EC 4.2.1.116
   3-Hydroxypropanoyl-CoA ⇌ H2O + Acrylyl-CoA  (cytosol)
   Genes: NODE_1_1844415_1843636 or NODE_1_1845251_1844496 or NODE_1_476354_477106
   KEGG R03045; MetaNetX MNXR100691

Genes: NODE_1_1844415_1843636, NODE_1_1845251_1844496, NODE_1_476354_477106